blankName (saracardoso/Metabolic_Models): Beta-alanine metabolism
Organism: Homo sapiens
13 reactions and 19 genes.

1. MAR04078, EC 1.5.3.17
   H2O + O2 + spermine => 3-amino-propanal + H2O2 + spermidine  (cytosol)
   Genes: SMOX

2. MAR04079, EC 1.2.1.3
   3-amino-propanal + H2O + NADP+ => beta-alanine + 2 H+ + NADPH  (cytosol)
   Genes: ALDH3A2 or ALDH2 or ALDH1B1 or ALDH9A1 or ALDH7A1 Closed in the default model.

3. MAR04425, EC 6.3.2.11
   ATP + beta-alanine + histidine => AMP + carnosine + H+ + PPi  (cytosol)
   Genes: CARNS1
   Evidence: PMID 448355, 487087

4. MAR04427, EC 3.4.13.3, 3.4.13.20
   carnosine + H2O => beta-alanine + histidine  (cytosol)
   Genes: CNDP2 or CNDP1
   Evidence: PMID 2334521, 4026801 Closed in the default model.

5. MAR07993, EC 1.2.1.3
   3-amino-propanal + H2O + NAD+ => beta-alanine + 2 H+ + NADH  (cytosol)
   Genes: ALDH3A2 or ALDH2 or ALDH1B1 or ALDH9A1 or ALDH7A1

6. MAR07991
   H2O + O2 + spermidine => 1,3-diaminopropane + 4-aminobutanal + H2O2  (cytosol)

7. MAR07992, EC 1.4.3.6, 1.4.3.21, 1.4.3.22
   1,3-diaminopropane + H2O + O2 => 3-amino-propanal + H+ + H2O2 + NH3  (cytosol)
   Genes: AOC1 or AOC3 or AOC2 Closed in the default model.

8. 1, 3-Diaminopropane:Oxygen Oxidoreductase (Deaminating), EC 1.4.3.6
   1,3-diaminopropane + H2O + O2 => 3-amino-propanal + H2O2 + NH4+  (cytosol)
   Genes: AOC1 or AOC3 or AOC2
   Evidence: PMID 15035803, 8920635, 9653080 Closed in the default model.

9. MAR04689
   4-aminobutanal + H2O + NAD+ => 4-aminobutyrate + 2 H+ + NADH  (cytosol)
   Genes: ALDH9A1

10. MAR04174, EC 4.1.1.11, 4.1.1.15
   aspartate + H+ => beta-alanine + CO2  (cytosol)
   Genes: GAD1 or GAD2
   Evidence: PMID 10411630, 12887686, 1516767, 2878977, 6387051, 6707648 Closed in the default model.

11. MAR04330, EC 2.6.1.55, 2.6.1.19
   3-oxopropanoate + glutamate => AKG + beta-alanine  (mitochondria)
   Genes: ABAT
   Evidence: PMID 10447691, 23842, 3113494, 3132542, 4154214, 4719123, 7851425 Closed in the default model.

12. MAR04347, EC 3.5.1.6
   3-ureidopropionate + H+ + H2O => beta-alanine + CO2 + NH3  (cytosol)
   Genes: UPB1
   Evidence: PMID 10542323, 15638804, 3678231 Closed in the default model.

13. MAR04735, EC 4.2.1.17
   acrylyl-CoA + H2O <=> 3-hydroxypropionyl-CoA  (mitochondria)
   Genes: HADHA and EHHADH and ECHS1
   Evidence: PMID 10671535